S1SBMLmodel (Benjamin-Reyes-S/MitoCore-curation-workflow): Glycerol phosphate shuttle
Organism: Homo sapiens
5 reactions and 3 genes.

- Ubiquinone [mitochondrion] + sn-Glycerol 3-phosphate [cytosol] + 0.00834168 Pseudo-metabolite of protein ENSG00000115159 [sMOMENT] + 0.674449 prot_pool pseudometabolite for unmeasured proteins [autoPACMEN] -> Glycerone phosphate [cytosol] + Ubiquinol [mitochondrion]. r0205 sn-Glycerol 3-phosphate + Ubiquinone --> Glycerone phosphate + Ubiquinol (EC 1.1.5.3), encoded by GPD2.
- H [cytosol] + NADH [cytosol] + Glycerone phosphate [cytosol] + 0.0555083 prot_pool pseudometabolite for unmeasured proteins [autoPACMEN] -> NAD [cytosol] + sn-Glycerol 3-phosphate [cytosol] + arm reaction metabolite for splitting of G3PD1 [sMOMENT]. G3PD1 sn-Glycerol 3-phosphate + NAD+ --> Glycerone phosphate + NADH + H+ (EC 1.1.1.8), encoded by GPD1.
- NAD [cytosol] + sn-Glycerol 3-phosphate [cytosol] + 0.0555083 prot_pool pseudometabolite for unmeasured proteins [autoPACMEN] -> H [cytosol] + NADH [cytosol] + Glycerone phosphate [cytosol] + arm reaction metabolite for splitting of G3PD1 forward [sMOMENT]. G3PD1 sn-Glycerol 3-phosphate + NAD+ --> Glycerone phosphate + NADH + H+ (EC 1.1.1.8), encoded by GPD1.
- H [cytosol] + NADH [cytosol] + Glycerone phosphate [cytosol] + 0.00147754 Pseudo-metabolite of protein ENSG00000152642 [sMOMENT] + 0.0567657 prot_pool pseudometabolite for unmeasured proteins [autoPACMEN] -> NAD [cytosol] + sn-Glycerol 3-phosphate [cytosol] + arm reaction metabolite for splitting of G3PD1 [sMOMENT]. G3PD1 sn-Glycerol 3-phosphate + NAD+ --> Glycerone phosphate + NADH + H+ (EC 1.1.1.8), encoded by GPD1L.
- NAD [cytosol] + sn-Glycerol 3-phosphate [cytosol] + 0.00147754 Pseudo-metabolite of protein ENSG00000152642 [sMOMENT] + 0.0567657 prot_pool pseudometabolite for unmeasured proteins [autoPACMEN] -> H [cytosol] + NADH [cytosol] + Glycerone phosphate [cytosol] + arm reaction metabolite for splitting of G3PD1 forward [sMOMENT]. G3PD1 sn-Glycerol 3-phosphate + NAD+ --> Glycerone phosphate + NADH + H+ (EC 1.1.1.8), encoded by GPD1L.

Genes: GPD2, GPD1, GPD1L